Path2Models BMID000000142013: Dioxin degradation
Organism: Campylobacter jejuni subsp. jejuni serotype O:23/36 (strain 81-176)
1 reaction and 2 genes.
The model assigns no subsystems; reactions are grouped by the KEGG pathway of their KEGG reaction, so a group may be only a fragment of its pathway. Arrows are two-way because the pipeline did not curate directions.

- (3E)-2-oxohex-3-enedioate ⇌ (3E)-2-oxohex-3-enedioate in the intracellular. R03966 (EC 5.3.2.-, 5.3.2.6), encoded by CJJ81176_0297 or CJJ81176_1271.

Genes: CJJ81176_0297, CJJ81176_1271